Pseudomonas_fluorescens_SBW25_SEED_model (auz107/DS_Lab), a genome-scale metabolic model of Pseudomonas fluorescens: subsystems with one or two reactions
The model file names no subsystems; reactions are grouped by the subsystem or pathway that their identifiers have in BiGG, VMH, KEGG or MetaCyc, so a group may be only a fragment of its pathway.

Lipoic acid metabolism
- H+ + ATP + Lipoate <-> Lipoyl-AMP + PPi in the cytosol_0. ATP:lipoate adenylyltransferase (EC 2.7.7.63), encoded by kb|g.392.peg.5843.

Polycyclic aromatic hydrocarbon degradation
- 2 H+ + NADH + 1-Hydroxy-2-naphthoate + O2 -> H2O + CO2 + NAD + 1,2-Naphthalenediol in the cytosol_0. rxn03906 (EC 1.14.13.1), encoded by kb|g.392.peg.1845 or kb|g.392.peg.2187.

arsenic detoxification (mammals)
- Arsenite [cytosol_0] <-> Arsenite [extracellular_0]. arsenite transporter via uniport, encoded by kb|g.392.peg.2130.

Butanoate metabolism
- D-Malate + NAD -> Pyruvate + CO2 + NADH in the cytosol_0. Malate NAD oxidoreductase decarboxylating (EC 1.1.1.83), encoded by kb|g.392.peg.3803 and kb|g.392.peg.3803.
- H+ + ATP + Acetoacetate + CoA -> AMP + PPi + Acetoacetyl-CoA in the cytosol_0. Acetoacetate:CoA ligase (AMP-forming) (EC 6.2.1.16), encoded by (kb|g.392.peg.2118 or kb|g.392.peg.3486 or kb|g.392.peg.3740) or ((kb|g.392.peg.3486 or kb|g.392.peg.1505 or kb|g.392.peg.4114 or kb|g.392.peg.2928 or kb|g.392.peg.1701 or kb|g.392.peg.4215 or kb|g.392.peg.2980 or kb|g.392.peg.3740 or kb|g.392.peg.3708 or kb|g.392.peg.1186 or kb|g.392.peg.3604 or kb|g.392.peg.2532 or kb|g.392.peg.1752 or kb|g.392.peg.2420 or kb|g.392.peg.2743) and unknown gene).

catechol degradation to beta-ketoadipate
- Muconolactone <-> 3-oxoadipate-enol-lactone in the cytosol_0. 2-Oxo-2,5-dihydrofuran-5-acetate delta3-delat2-isomerase (EC 5.3.3.4), encoded by kb|g.392.peg.4456.
- Muconolactone <-> H+ + cis,cis-Muconate in the cytosol_0. 2,5-Dihydro-5-oxofuran-2-acetate lyase (decyclizing) (EC 5.5.1.1), encoded by kb|g.392.peg.4694.

pentose phosphate pathway (oxidative branch) I
- NADP + D-glucose-6-phosphate <-> H+ + 6-phospho-D-glucono-1-5-lactone + NADPH in the cytosol_0. D-Glucose-6-phosphate:NADP+ 1-oxoreductase (EC 1.1.1.49), encoded by kb|g.392.peg.4612 or kb|g.392.peg.2742.

superoxide radicals degradation
- 2 O2- -> H2O2 + O2 in the cytosol_0. Superoxide:superoxide oxidoreductase (EC 1.15.1.1), encoded by kb|g.392.peg.371 or kb|g.392.peg.4595.

Methane metabolism
- D-fructose-1,6-bisphosphate <-> Glyceraldehyde3-phosphate + Glycerone-phosphate in the cytosol_0. D-Fructose-1,6-bisphosphate D-glyceraldehyde-3-phosphate-lyase (EC 4.1.2.13), encoded by kb|g.392.peg.5451.

superpathway of chorismate metabolism
- H2O + GTP -> H+ + 7,8-Dihydroneopterin 3'-triphosphate + Formate in the cytosol_0. GTP 7,8-8,9-dihydrolase (EC 3.5.4.16), encoded by (kb|g.392.peg.4969 or kb|g.392.peg.3104) or kb|g.392.peg.5339.

D-Alanine metabolism
- L-Alanine <-> D-Alanine in the cytosol_0. L-Alanine racemase (EC 5.1.1.1), encoded by kb|g.392.peg.5033.
- ATP + 2 D-Alanine -> H+ + Phosphate + Ala-Ala + ADP in the cytosol_0. D-AlanineD-Alanine ligase (ADP-forming) (EC 6.3.2.4), encoded by kb|g.392.peg.706 or kb|g.392.peg.6016.

TCA cycle VII (acetate-producers)
- L-Malate + Ubiquinone-8 -> Ubiquinol-8 + Oxaloacetate in the cytosol_0. Malate dehydrogenase (ubiquinone 8 as acceptor) (EC 1.1.99.16), encoded by kb|g.392.peg.733 or kb|g.392.peg.973.

Aminobenzoate degradation
- H2O + Benzamide -> NH3 + Benzoate in the cytosol_0. Acylamide aminohydrolase (EC 3.5.1.4), encoded by kb|g.392.peg.1082 or kb|g.392.peg.1413.

Taurine and hypotaurine metabolism
- Taurine + 2-Oxoglutarate + O2 -> Succinate + CO2 + Aminoacetaldehyde + Sulfite in the cytosol_0. Taurine, 2-oxoglutarate:O2 oxidoreductase (sulfite-forming) (EC 1.14.11.17), encoded by kb|g.392.peg.4887 or kb|g.392.peg.2030.
- H+ + Phosphate + Acetyl-CoA <-> Acetylphosphate + CoA in the cytosol_0. Acetyl-CoA:orthophosphate acetyltransferase (EC 2.3.1.8), encoded by kb|g.392.peg.6073.

Dioxin degradation
- SALC + 2 H+ + NADH + O2 -> NAD + Catechol + H2O + CO2 in the cytosol_0. salicylate,NADH:oxygen oxidoreductase (1-hydroxylating, (EC 1.14.13.1), encoded by kb|g.392.peg.1845 or kb|g.392.peg.2187.

glycerol degradation I
- Glycerol [cytosol_0] <-> Glycerol [extracellular_0]. glycerol transport in/out via diffusion reversible, encoded by kb|g.392.peg.893.

Biosynthesis of siderophore group nonribosomal peptides
- Isochorismate + H2O -> Pyruvate + 2,3-Dihydroxy-2,3-dihydrobenzoate in the cytosol_0. Isochorismate pyruvate-hydrolase (EC 3.3.2.1), encoded by kb|g.392.peg.5715 or kb|g.392.peg.3207 or kb|g.392.peg.2480 or kb|g.392.peg.1818.

L-valine degradation I
- Methacrylyl-CoA + FADH2 -> FAD + Isobutyryl-CoA in the cytosol_0. 2-Methylpropanoyl-CoA:(acceptor) 2,3-oxidoreductase (EC 1.3.99.12), encoded by kb|g.392.peg.2163 or kb|g.392.peg.2606.

Phosphonate and phosphinate metabolism
- Pyruvate + Ciliatine <-> Phosphonoacetaldehyde + L-Alanine in the cytosol_0. (2-Aminoethyl)phosphonate:pyruvate aminotransferase (EC 2.6.1.37), encoded by kb|g.392.peg.3425.
- H2O + Phosphonoacetaldehyde -> Phosphate + Acetaldehyde in the cytosol_0. 2-Phosphonoacetaldehyde phosphonohydrolase (EC 3.11.1.1), encoded by kb|g.392.peg.3912.

superpathway of (Kdo)2-lipid A biosynthesis
- D-Arabinose5-phosphate <-> D-Ribulose5-phosphate in the cytosol_0. D-Arabinose-5-phosphate ketol-isomerase (EC 5.3.1.13), encoded by kb|g.392.peg.254.

superpathway of phospholipid biosynthesis I (bacteria)
- Glycerol-3-phosphate + strcoa -> 1-octadecanoyl-sn-glycerol 3-phosphate + CoA in the cytosol_0. stearoyl-glycerol-3-phosphate O-acyltransferase (EC 2.3.1.15), encoded by (kb|g.392.peg.5004 and kb|g.392.peg.4338) or kb|g.392.peg.458.

Carbon fixation in photosynthetic organisms
- Glyceraldehyde3-phosphate + D-fructose-6-phosphate <-> D-Erythrose4-phosphate + D-Xylulose5-phosphate in the cytosol_0. D-Fructose 6-phosphate:D-glyceraldehyde-3-phosphate glycolaldehyde (EC 2.2.1.1), encoded by (kb|g.392.peg.3940 or kb|g.392.peg.5738) or kb|g.392.peg.3394 or kb|g.392.peg.3215.
- Sedoheptulose 1,7-bisphosphate <-> D-Erythrose4-phosphate + Glycerone-phosphate in the cytosol_0. Sedoheptulose 1,7-bisphosphate D-glyceraldehyde-3-phosphate-lyase (EC 4.1.2.13), encoded by kb|g.392.peg.5451.

ATP biosynthesis
- 4 H+ [extracellular_0] + Phosphate [cytosol_0] + ADP [cytosol_0] <-> ATP [cytosol_0] + 3 H+ [cytosol_0] + H2O [cytosol_0]. ATP synthase (four protons for one ATP) (EC 3.6.3.14), encoded by kb|g.392.peg.5275 and kb|g.392.peg.5983 and kb|g.392.peg.5161 and kb|g.392.peg.5485 and kb|g.392.peg.5492 and kb|g.392.peg.5617 and kb|g.392.peg.5693 and kb|g.392.peg.5533 and kb|g.392.peg.5263.

superpathway of methylglyoxal degradation
- Ubiquinone-8 + D-Lactate -> Ubiquinol-8 + Pyruvate in the cytosol_0. D-lactate dehydrogenase (EC 1.1.2.4), encoded by kb|g.392.peg.3869.

long-chain fatty acid activation
- ocdca + H+ + ATP + CoA -> AMP + PPi + strcoa in the cytosol_0. fatty-acid--CoA ligase (octadecanoate) (EC 6.2.1.3), encoded by kb|g.392.peg.3486 or kb|g.392.peg.1505 or kb|g.392.peg.4114 or kb|g.392.peg.2928 or kb|g.392.peg.1701 or kb|g.392.peg.4215 or kb|g.392.peg.2980 or kb|g.392.peg.3740 or kb|g.392.peg.3708 or kb|g.392.peg.1186 or kb|g.392.peg.3604 or kb|g.392.peg.2532 or kb|g.392.peg.1752 or kb|g.392.peg.2420 or kb|g.392.peg.2743.
- H+ + ATP + Myristic acid + CoA -> Myristoyl-CoA + AMP + PPi in the cytosol_0. fatty-acid--CoA ligase (tetradecanoate) (EC 6.2.1.3), encoded by kb|g.392.peg.3486 or kb|g.392.peg.1505 or kb|g.392.peg.4114 or kb|g.392.peg.2928 or kb|g.392.peg.1701 or kb|g.392.peg.4215 or kb|g.392.peg.2980 or kb|g.392.peg.3740 or kb|g.392.peg.3708 or kb|g.392.peg.1186 or kb|g.392.peg.3604 or kb|g.392.peg.2532 or kb|g.392.peg.1752 or kb|g.392.peg.2420 or kb|g.392.peg.2743.

Butirosin and neomycin biosynthesis
- H+ + FMN + NADPH -> NADP + FMNH2 in the cytosol_0. FMNH2:NADP+ oxidoreductase (EC 1.5.1.29), encoded by kb|g.392.peg.1653 or kb|g.392.peg.5447.
- H+ + NADH + FMN -> FMNH2 + NAD in the cytosol_0. FMNH2:NAD+ oxidoreductase (EC 1.5.1.29), encoded by kb|g.392.peg.1653 or kb|g.392.peg.5447.

aerobic respiration I (cytochrome c)
- H+ + Ubiquinone-8 + NADH -> Ubiquinol-8 + NAD in the cytosol_0. NADH dehydrogenase (ubiquinone-8 ) (EC 1.6.5.3), encoded by kb|g.392.peg.288.
- Succinate + Ubiquinone-8 <-> Ubiquinol-8 + Fumarate in the cytosol_0. succinate dehydrogenase (irreversible) (EC 1.3.99.1), encoded by (kb|g.392.peg.1333 and kb|g.392.peg.1443) or (unknown gene and kb|g.392.peg.1768 and unknown gene and kb|g.392.peg.1683 and unknown genes or kb|g.392.peg.1443.

glycerol-3-phosphate to cytochrome bo oxidase electron transfer
- Glycerol-3-phosphate + Ubiquinone-8 -> Ubiquinol-8 + Glycerone-phosphate in the cytosol_0. glycerol-3-phosphate dehydrogenase (ubiquinone-8) (EC 1.1.99.5), encoded by kb|g.392.peg.548.
- Glycerol-3-phosphate + 2-Demethylmenaquinone 8 -> 2-Demethylmenaquinol 8 + Glycerone-phosphate in the cytosol_0. glycerol-3-phosphate dehydrogenase (demethylmenaquinone-8) (EC 1.1.99.5), encoded by kb|g.392.peg.548.

Cyanoamino acid metabolism
- L-3-Cyanoalanine + L-Glutamate <-> H2O + gamma-Glutamyl-beta-cyanoalanine in the cytosol_0. (5-Glutamyl)-peptide:amino-acid 5-glutamyltransferase (EC 2.3.2.2), encoded by kb|g.392.peg.6017 or kb|g.392.peg.3593 or kb|g.392.peg.2277 or kb|g.392.peg.2448.

pyruvate to cytochrome bo oxidase electron transfer
- Pyruvate + H2O + Ubiquinone-8 -> Ubiquinol-8 + CO2 + Acetate in the cytosol_0. pyruvate oxidase (EC 1.2.2.2), encoded by kb|g.392.peg.2659.

superpathway of purine nucleotides de novo biosynthesis II
- ATP + GAR + Formate -> H+ + Phosphate + ADP + N-Formyl-GAR in the cytosol_0. glycinamide ribonucleotide transformylase (EC 2.1.2.-), encoded by kb|g.392.peg.4771.

L-lysine biosynthesis I
- L-Aspartate4-semialdehyde + Pyruvate -> Dihydrodipicolinate + H+ + 2 H2O in the cytosol_0. L-Aspartate-4-semialdehyde hydro-lyase (adding pyruvate and (EC 4.2.1.52), encoded by kb|g.392.peg.51 or kb|g.392.peg.43 or kb|g.392.peg.2859 or kb|g.392.peg.1124.

superpathway of histidine, purine, and pyrimidine biosynthesis
- Ubiquinone-8 + S-Dihydroorotate -> Ubiquinol-8 + Orotate in the cytosol_0. dihydoorotic acid dehydrogenase (quinone8) (EC 1.3.3.1), encoded by kb|g.392.peg.4891.

Lipid A-core biosynthesis (E. coli K-12)
- kdo2-lipid a + ADP-L-glycero-D-manno-heptose <-> heptosyl-kdo2-lipidA + ADP in the cytosol_0. heptosyltransferase I (LPS core synthesis) (EC 2.4.1.-), encoded by kb|g.392.peg.5674.
- heptosyl-kdo2-lipidA + ADP-L-glycero-D-manno-heptose <-> ADP + heptosyl-heptosyl-kdo2-lipidA in the cytosol_0. heptosyltransferase II (LPS core synthesis) (EC 2.4.1.-), encoded by kb|g.392.peg.5988.

choline-O-sulfate degradation
- Choline sulfate + H2O -> H+ + Sulfate + Choline in the cytosol_0. Choline sulfate sulfohydrolase (EC 3.1.6.6), encoded by kb|g.392.peg.1687.

rubber biosynthesis
- Isopentenyldiphosphate + Farnesyldiphosphate -> PPi + trans,trans,cis-Geranylgeranyl diphosphate in the cytosol_0. Farnesyl diphosphate:Isopentenyl diphosphate farnesyl transferase (EC 2.5.1.-), encoded by kb|g.392.peg.779.

Carbon fixation pathways in prokaryotes
- FADH2 + Fumarate -> Succinate + FAD in the cytosol_0. Succinate:(acceptor) oxidoreductase (EC 1.3.99.1), encoded by kb|g.392.peg.1683 or (kb|g.392.peg.1333 and unknown gene and kb|g.392.peg.1443) or kb|g.392.peg.1768.

(aminomethyl)phosphonate degradation
- H2O + PPi -> 2 H+ + 2 Phosphate in the cytosol_0. Pyrophosphate phosphohydrolase (EC 3.6.1.1), encoded by kb|g.392.peg.1066 or kb|g.392.peg.5851.

Styrene degradation
- H2O + Acrylamide -> NH3 + Acrylate in the cytosol_0. AMID5 (EC 3.5.1.4), encoded by kb|g.392.peg.1082 or kb|g.392.peg.1413.

aminopropanol phosphate biosynthesis II
- L-2-Amino-acetoacetate + H+ -> Aminoacetone + CO2 in the cytosol_0. L-2-amino-3-oxobutanoate decarboxylation (spontaneous), encoded by unknown gene.

Tropane, piperidine and pyridine alkaloid biosynthesis
- 2-Aminoadipate 6-semialdehyde -> delta1-Piperideine-6-L-carboxylate + H+ + H2O in the cytosol_0. 2-Aminoadipate 6-semialdehyde (EC 1.4.1.18), encoded by unknown gene.